A KEGG organism pathway
Organism: Sphingopyxis sp. 113P3 (Prokaryotes > Bacteria > Alphaproteobacteria > Sphingopyxis) (part 4 of 8)
Derived from the reference map by orthology, which does not show that the pathway is active here.

## Reaction sequence 54
(5) From the product of step 3: D-Ribulose 5-phosphate <=> D-Ribose 5-phosphate. Reaction R01056 (LH20_07545), as in step 5 of reaction sequence 25.
(6) D-Ribose 5-phosphate + D-Xylulose 5-phosphate <=> Sedoheptulose 7-phosphate + D-Glyceraldehyde 3-phosphate. Reaction R01641 (LH20_11325), as in step 3 of reaction sequence 25.
(7) Sedoheptulose 7-phosphate + D-Glyceraldehyde 3-phosphate <=> D-Erythrose 4-phosphate + D-Fructose 6-phosphate. Reaction R08575 (LH20_03585), as in step 2 of reaction sequence 25.
(8) D-Erythrose 4-phosphate + D-Xylulose 5-phosphate <=> D-Fructose 6-phosphate + D-Glyceraldehyde 3-phosphate. Reaction R01067 (LH20_11325), as in step 1 of reaction sequence 25.
(9) D-Fructose 6-phosphate <=> alpha-D-Glucose 6-phosphate. alpha-D-Glucose 6-phosphate <=> D-Fructose 6-phosphate (R13199, EC 5.3.1.9). Catalysed by glucose-6-phosphate isomerase: LH20_11680.
(10) alpha-D-Glucose 6-phosphate <=> beta-D-Glucose 6-phosphate (R02739, EC 5.3.1.9). Catalysed by glucose-6-phosphate isomerase: LH20_11680.

## Reaction sequence 55 (genes listed for only part of it)
(1) alpha-D-Glucose <=> alpha-D-Glucose 6-phosphate. ATP + alpha-D-Glucose <=> ADP + alpha-D-Glucose 6-phosphate (R01786, EC 2.7.1.2). Catalysed by glucokinase: LH20_10430.
(2) alpha-D-Glucose 6-phosphate <=> D-Fructose 6-phosphate. Reaction R13199 (LH20_11680), as in step 9 of reaction sequence 54.
(3) D-Fructose 6-phosphate <=> D-Fructose 1,6-bisphosphate. Reaction R00756 or R05805. No gene is listed for this step.
(4) D-Fructose 1,6-bisphosphate <=> Glycerone phosphate + D-Glyceraldehyde 3-phosphate. Reaction R01068 (LH20_11340), as in step 7 of reaction sequence 11.
(5) Glycerone phosphate <=> D-Glyceraldehyde 3-phosphate. Reaction R01015 (LH20_09940), as in step 6 of reaction sequence 11.
(6) D-Glyceraldehyde 3-phosphate <=> 3-Phospho-D-glyceroyl phosphate. Reaction R01061 (gapA), as in step 5 of reaction sequence 11.
(7) 3-Phospho-D-glyceroyl phosphate <=> 3-Phospho-D-glycerate. Reaction R01512 (pgk), as in step 4 of reaction sequence 11.
(8) 3-Phospho-D-glycerate <=> 2-Phospho-D-glycerate. Reaction R01518 (gpmA), as in step 3 of reaction sequence 11.
(9) 2-Phospho-D-glycerate <=> Phosphoenolpyruvate. Reaction R00658 (LH20_07270, eno), as in step 2 of reaction sequence 11.
(10) Phosphoenolpyruvate <=> Pyruvate. ATP + Pyruvate <=> ADP + Phosphoenolpyruvate (R00200, EC 2.7.1.40). Catalysed by pyruvate kinase: LH20_03260.

## Reaction sequence 56 (genes listed for only part of it)
(1) L-Aspartate <=> 4-Phospho-L-aspartate. Reaction R00480 (LH20_14340, LH20_15530), as in step 1 of reaction sequence 8.
(2) 4-Phospho-L-aspartate <=> L-Aspartate 4-semialdehyde. Reaction R02291 (LH20_16540), as in step 2 of reaction sequence 8.
(3) L-Aspartate 4-semialdehyde <=> L-Homoserine. Reaction R01773 (LH20_17620), as in step 3 of reaction sequence 17. Alternatively: Reaction R01775 (LH20_17620), as in step 3 of reaction sequence 17.
(4) L-Homoserine <=> O-Succinyl-L-homoserine. Succinyl-CoA + L-Homoserine <=> CoA + O-Succinyl-L-homoserine (R01777, EC 2.3.1.46). Catalysed by homoserine O-acetyltransferase/O-succinyltransferase: metX (LH20_20765).
(5) O-Succinyl-L-homoserine <=> L-Cystathionine. Reaction R03260. No gene is listed for this step.
(6) From the product of step 3: L-Homoserine <=> O-Phospho-L-homoserine. Reaction R01771 (LH20_10080), as in step 4 of reaction sequence 17.
(7) O-Phospho-L-homoserine <=> L-Cystathionine. Reaction R13363. No gene is listed for this step.
(8) L-Cystathionine <=> L-Homocysteine. L-Cystathionine + H2O <=> L-Homocysteine + Ammonia + Pyruvate (R01286, EC 4.4.1.13). Catalysed by cysteine-S-conjugate beta-lyase: LH20_00600, LH20_19740, LH20_19935.
(9) L-Homocysteine <=> L-Methionine. 5-Methyltetrahydrofolate + L-Homocysteine <=> Tetrahydrofolate + L-Methionine (R00946, EC 2.1.1.13). Catalysed by 5-methyltetrahydrofolate--homocysteine methyltransferase: LH20_15725, LH20_15735. Alternatively: 5-Methyltetrahydropteroyltri-L-glutamate + L-Homocysteine <=> Tetrahydropteroyltri-L-glutamate + L-Methionine (R04405, EC 2.1.1.14). Catalysed by 5-methyltetrahydropteroyltriglutamate--homocysteine methyltransferase: LH20_07330.

## Reaction sequence 57 (genes listed for only part of it)
(1) L-Glutamate <=> L-Glutamyl-tRNA(Glu). tRNA(Glu) + L-Glutamate + ATP <=> L-Glutamyl-tRNA(Glu) + Diphosphate + AMP (R05578, EC 6.1.1.17). Catalysed by glutamyl-tRNA synthetase: LH20_09895, LH20_21495.
(2) L-Glutamyl-tRNA(Glu) <=> (S)-4-Amino-5-oxopentanoate. Reaction R04109. No gene is listed for this step.
(3) (S)-4-Amino-5-oxopentanoate <=> 5-Aminolevulinate. Reaction R02272. No gene is listed for this step.
(4) 5-Aminolevulinate <=> Porphobilinogen. 2 5-Aminolevulinate <=> Porphobilinogen + 2 H2O (R00036, EC 4.2.1.24). Catalysed by porphobilinogen synthase: LH20_16625.
(5) Porphobilinogen <=> Hydroxymethylbilane. 4 Porphobilinogen + H2O <=> Hydroxymethylbilane + 4 Ammonia (R00084, EC 2.5.1.61). Catalysed by hydroxymethylbilane synthase: LH20_20810.
(6) Hydroxymethylbilane <=> Uroporphyrinogen III. Hydroxymethylbilane <=> Uroporphyrinogen III + H2O (R03165, EC 4.2.1.75). Catalysed by uroporphyrinogen-III synthase: LH20_20805.
(7) Uroporphyrinogen III <=> Coproporphyrinogen III. Uroporphyrinogen III <=> Coproporphyrinogen III + 4 CO2 (R03197, EC 4.1.1.37). Catalysed by uroporphyrinogen decarboxylase: LH20_20970.
(8) Coproporphyrinogen III <=> Protoporphyrinogen IX. Coproporphyrinogen III + Oxygen <=> Protoporphyrinogen IX + 2 CO2 + 2 H2O (R03220, EC 1.3.3.3). Catalysed by coproporphyrinogen III oxidase: LH20_10570. Alternatively: Coproporphyrinogen III + 2 S-Adenosyl-L-methionine <=> Protoporphyrinogen IX + 2 CO2 + 2 L-Methionine + 2 5'-Deoxyadenosine (R06895, EC 1.3.98.3). Catalysed by oxygen-independent coproporphyrinogen III oxidase: LH20_12950.
(9) Protoporphyrinogen IX <=> Protoporphyrin. Protoporphyrinogen IX + 3 Acceptor <=> Protoporphyrin + 3 Reduced acceptor (R12605, EC 1.3.99.-). Catalysed by protoporphyrinogen IX oxidase: LH20_04060, LH20_20965.
(10) Protoporphyrin <=> Heme. Protoporphyrin + Fe2+ <=> Heme + 2 H+ (R00310, EC 4.98.1.1). Catalysed by protoporphyrin/coproporphyrin ferrochelatase: hemH (LH20_00505).

## Reaction sequence 58 (genes listed for only part of it)
(1) GTP <=> 2,5-Diamino-6-(5-phospho-D-ribosylamino)pyrimidin-4(3H)-one. GTP + 4 H2O <=> Formate + 2,5-Diamino-6-(5-phospho-D-ribosylamino)pyrimidin-4(3H)-one + 2 Orthophosphate (R00425, EC 3.5.4.25). Catalysed by GTP cyclohydrolase II: LH20_17060; 3,4-dihydroxy 2-butanone 4-phosphate synthase / GTP cyclohydrolase II: LH20_14685, LH20_21405.
(2) 2,5-Diamino-6-(5-phospho-D-ribosylamino)pyrimidin-4(3H)-one <=> 5-Amino-6-(5'-phosphoribosylamino)uracil. 2,5-Diamino-6-(5-phospho-D-ribosylamino)pyrimidin-4(3H)-one + H2O <=> 5-Amino-6-(5'-phosphoribosylamino)uracil + Ammonia (R03459, EC 3.5.4.26). Catalysed by diaminohydroxyphosphoribosylaminopyrimidine deaminase / 5-amino-6-(5-phosphoribosylamino)uracil reductase: LH20_21350.
(3) 5-Amino-6-(5'-phosphoribosylamino)uracil <=> 5-Amino-6-(5'-phospho-D-ribitylamino)uracil. 5-Amino-6-(5'-phospho-D-ribitylamino)uracil + NADP+ <=> 5-Amino-6-(5'-phosphoribosylamino)uracil + NADPH + H+ (R03458, EC 1.1.1.193). Catalysed by diaminohydroxyphosphoribosylaminopyrimidine deaminase / 5-amino-6-(5-phosphoribosylamino)uracil reductase: LH20_21350.
(4) 5-Amino-6-(5'-phospho-D-ribitylamino)uracil <=> 5-Amino-6-(1-D-ribitylamino)uracil. Reaction R07280. No gene is listed for this step.
(5) New starting compound: D-Ribulose 5-phosphate <=> L-3,4-Dihydroxybutan-2-one 4-phosphate. D-Ribulose 5-phosphate <=> L-3,4-Dihydroxybutan-2-one 4-phosphate + Formate (R07281, EC 4.1.99.12). Catalysed by 3,4-dihydroxy 2-butanone 4-phosphate synthase / GTP cyclohydrolase II: LH20_14685, LH20_21405.
(6) 5-Amino-6-(1-D-ribitylamino)uracil + L-3,4-Dihydroxybutan-2-one 4-phosphate <=> 6,7-Dimethyl-8-(D-ribityl)lumazine. 5-Amino-6-(1-D-ribitylamino)uracil + L-3,4-Dihydroxybutan-2-one 4-phosphate <=> 6,7-Dimethyl-8-(D-ribityl)lumazine + 2 H2O + Orthophosphate (R04457, EC 2.5.1.78). Catalysed by 6,7-dimethyl-8-ribityllumazine synthase: LH20_21400.
(7) 6,7-Dimethyl-8-(D-ribityl)lumazine <=> Riboflavin. 2 6,7-Dimethyl-8-(D-ribityl)lumazine <=> Riboflavin + 5-Amino-6-(1-D-ribitylamino)uracil (R00066, EC 2.5.1.9). Catalysed by riboflavin synthase: LH20_21355.
(8) Riboflavin <=> FMN. ATP + Riboflavin <=> ADP + FMN (R00549, EC 2.7.1.26). Catalysed by riboflavin kinase / FMN adenylyltransferase: LH20_18280.
(9) FMN <=> FAD. ATP + FMN <=> Diphosphate + FAD (R00161, EC 2.7.7.2). Catalysed by riboflavin kinase / FMN adenylyltransferase: LH20_18280.

## Reaction sequence 59 (genes listed for only part of it)
(1) L-Leucine <=> 4-Methyl-2-oxopentanoate. L-Leucine + 2-Oxoglutarate <=> 4-Methyl-2-oxopentanoate + L-Glutamate (R01090, EC 2.6.1.42). Catalysed by branched-chain amino acid aminotransferase: LH20_15670.
(2) 4-Methyl-2-oxopentanoate + Enzyme N6-(lipoyl)lysine => [Dihydrolipoyllysine-residue (2-methylpropanoyl)transferase] S-(3-methylbutanoyl)dihydrolipoyllysine. 4-Methyl-2-oxopentanoate + Thiamin diphosphate <=> 3-Methyl-1-hydroxybutyl-ThPP + CO2 (R07601, EC 1.2.4.4). Catalysed by 2-oxoisovalerate dehydrogenase E1 component subunit alpha: LH20_11275; 2-oxoisovalerate dehydrogenase E1 component subunit beta: LH20_11280; 2-oxoisovalerate dehydrogenase E1 component: LH20_21640. Then: 3-Methyl-1-hydroxybutyl-ThPP + Enzyme N6-(lipoyl)lysine <=> [Dihydrolipoyllysine-residue (2-methylpropanoyl)transferase] S-(3-methylbutanoyl)dihydrolipoyllysine + Thiamin diphosphate (R07602, EC 1.2.4.4). Catalysed by 2-oxoisovalerate dehydrogenase E1 component subunit alpha: LH20_11275; 2-oxoisovalerate dehydrogenase E1 component subunit beta: LH20_11280; 2-oxoisovalerate dehydrogenase E1 component: LH20_21640.
(3) [Dihydrolipoyllysine-residue (2-methylpropanoyl)transferase] S-(3-methylbutanoyl)dihydrolipoyllysine <=> 3-Methylbutanoyl-CoA + Enzyme N6-(dihydrolipoyl)lysine. 3-Methylbutanoyl-CoA + Enzyme N6-(dihydrolipoyl)lysine <=> CoA + [Dihydrolipoyllysine-residue (2-methylpropanoyl)transferase] S-(3-methylbutanoyl)dihydrolipoyllysine (R04097, EC 2.3.1.168). Catalysed by 2-oxoisovalerate dehydrogenase E2 component (dihydrolipoyl transacylase): LH20_11285.
(4) Enzyme N6-(dihydrolipoyl)lysine <=> Enzyme N6-(lipoyl)lysine. Reaction R07618 (LH20_12780, LH20_16155), as in step 6 of reaction sequence 3.
(5) From the product of step 3: 3-Methylbutanoyl-CoA <=> 3-Methylcrotonyl-CoA. 3-Methylbutanoyl-CoA + FAD <=> 3-Methylcrotonyl-CoA + FADH2 (R04095, EC 1.3.8.4, 1.3.8.7). Catalysed by acyl-CoA dehydrogenase: LH20_02215, LH20_12705, LH20_12735, LH20_13295, LH20_13860, LH20_14105, LH20_18130, LH20_18650, LH20_19550, LH20_19600; isovaleryl-CoA dehydrogenase: LH20_12545.
(6) 3-Methylcrotonyl-CoA <=> 3-Methylglutaconyl-CoA. ATP + 3-Methylcrotonyl-CoA + HCO3- <=> ADP + Orthophosphate + 3-Methylglutaconyl-CoA (R04138, EC 6.4.1.4). Catalysed by 3-methylcrotonyl-CoA carboxylase alpha subunit: LH20_12585; 3-methylcrotonyl-CoA carboxylase beta subunit: LH20_12570.
(7) 3-Methylglutaconyl-CoA <=> (S)-3-Hydroxy-3-methylglutaryl-CoA. Reaction R02085. No gene is listed for this step.
(8) (S)-3-Hydroxy-3-methylglutaryl-CoA <=> Acetoacetate. (S)-3-Hydroxy-3-methylglutaryl-CoA <=> Acetyl-CoA + Acetoacetate (R01360, EC 4.1.3.4). Catalysed by hydroxymethylglutaryl-CoA lyase: LH20_04265, LH20_07370.

## Reaction sequence 60 (genes listed for only part of it)
(1) Acetyl-CoA <=> Acetoacetyl-CoA. Reaction R00238 (LH20_00795, LH20_01090, LH20_02080, LH20_03575, LH20_06645, LH20_08535, LH20_08595, LH20_12725, LH20_22115), as in step 28 of reaction sequence 2.
(2) Acetoacetyl-CoA <=> (R)-3-Hydroxybutanoyl-CoA. (R)-3-Hydroxybutanoyl-CoA + NADP+ <=> Acetoacetyl-CoA + NADPH + H+ (R01977, EC 1.1.1.36). Catalysed by acetoacetyl-CoA reductase: LH20_00495.
(3) (R)-3-Hydroxybutanoyl-CoA <=> Crotonoyl-CoA. Reaction R03027. No gene is listed for this step.
(4) Crotonoyl-CoA <=> (2S)-Ethylmalonyl-CoA. Reaction R09291. No gene is listed for this step.
(5) (2S)-Ethylmalonyl-CoA <=> (2R)-Ethylmalonyl-CoA (R09979, EC 5.1.99.1). Catalysed by methylmalonyl-CoA/ethylmalonyl-CoA epimerase: LH20_11705.
(6) (2R)-Ethylmalonyl-CoA <=> (2S)-Methylsuccinyl-CoA. Reaction R09292. No gene is listed for this step.
(7) (2S)-Methylsuccinyl-CoA <=> 2-Methylfumaryl-CoA. (2S)-Methylsuccinyl-CoA + Electron-transferring flavoprotein <=> 2-Methylfumaryl-CoA + Reduced electron-transferring flavoprotein (R09293, EC 1.3.8.12). Catalysed by (2S)-methylsuccinyl-CoA dehydrogenase: LH20_06640.
(8) 2-Methylfumaryl-CoA <=> L-erythro-3-Methylmalyl-CoA. Reaction R05076. No gene is listed for this step.
(9) L-erythro-3-Methylmalyl-CoA <=> Propanoyl-CoA + Glyoxylate. Reaction R00934. No gene is listed for this step.
(10) Glyoxylate <=> L-Malyl-CoA. Reaction R00473. No gene is listed for this step.
(11) L-Malyl-CoA <=> (S)-Malate. Reaction R10612 (LH20_16080), as in step 5 of reaction sequence 13.
(12) From the product of step 9: Propanoyl-CoA <=> (S)-Methylmalonyl-CoA. Reaction R01859 (LH20_11735, LH20_11700), as in step 1 of reaction sequence 38.
(13) (S)-Methylmalonyl-CoA <=> (R)-Methylmalonyl-CoA. Reaction R02765 (LH20_11705), as in step 2 of reaction sequence 38.
(14) (R)-Methylmalonyl-CoA <=> Succinyl-CoA. Reaction R00833 (LH20_11710), as in step 3 of reaction sequence 38.

## Reaction sequence 61 (genes listed for only part of it)
(1) D-Glyceraldehyde 3-phosphate + Pyruvate <=> 1-Deoxy-D-xylulose 5-phosphate. Pyruvate + D-Glyceraldehyde 3-phosphate <=> 1-Deoxy-D-xylulose 5-phosphate + CO2 (R05636, EC 2.2.1.7). Catalysed by 1-deoxy-D-xylulose-5-phosphate synthase: LH20_18305.
(2) 1-Deoxy-D-xylulose 5-phosphate <=> 2-C-Methyl-D-erythritol 4-phosphate. 2-C-Methyl-D-erythritol 4-phosphate + NADP+ <=> 1-Deoxy-D-xylulose 5-phosphate + NADPH + H+ (R05688, EC 1.1.1.267). Catalysed by 1-deoxy-D-xylulose-5-phosphate reductoisomerase: LH20_13965.
(3) 2-C-Methyl-D-erythritol 4-phosphate <=> 4-(Cytidine 5'-diphospho)-2-C-methyl-D-erythritol. 2-C-Methyl-D-erythritol 4-phosphate + CTP <=> 4-(Cytidine 5'-diphospho)-2-C-methyl-D-erythritol + Diphosphate (R05633, EC 2.7.7.60). Catalysed by 2-C-methyl-D-erythritol 4-phosphate cytidylyltransferase / 2-C-methyl-D-erythritol 2,4-cyclodiphosphate synthase: ispDF (LH20_11850).
(4) 4-(Cytidine 5'-diphospho)-2-C-methyl-D-erythritol <=> 2-Phospho-4-(cytidine 5'-diphospho)-2-C-methyl-D-erythritol. 4-(Cytidine 5'-diphospho)-2-C-methyl-D-erythritol + ATP <=> 2-Phospho-4-(cytidine 5'-diphospho)-2-C-methyl-D-erythritol + ADP (R05634, EC 2.7.1.148). Catalysed by 4-diphosphocytidyl-2-C-methyl-D-erythritol kinase: LH20_11535.
(5) 2-Phospho-4-(cytidine 5'-diphospho)-2-C-methyl-D-erythritol <=> 2-C-Methyl-D-erythritol 2,4-cyclodiphosphate. 2-Phospho-4-(cytidine 5'-diphospho)-2-C-methyl-D-erythritol <=> 2-C-Methyl-D-erythritol 2,4-cyclodiphosphate + CMP (R05637, EC 4.6.1.12). Catalysed by 2-C-methyl-D-erythritol 4-phosphate cytidylyltransferase / 2-C-methyl-D-erythritol 2,4-cyclodiphosphate synthase: ispDF.
(6) 2-C-Methyl-D-erythritol 2,4-cyclodiphosphate <=> 1-Hydroxy-2-methyl-2-butenyl 4-diphosphate. 2-C-Methyl-D-erythritol 2,4-cyclodiphosphate + 2 Reduced ferredoxin <=> 1-Hydroxy-2-methyl-2-butenyl 4-diphosphate + H2O + 2 Oxidized ferredoxin (R08689, EC 1.17.7.1). Catalysed by (E)-4-hydroxy-3-methylbut-2-enyl-diphosphate synthase: LH20_02985. Alternatively: 1-Hydroxy-2-methyl-2-butenyl 4-diphosphate + H2O + Oxidized flavodoxin <=> 2-C-Methyl-D-erythritol 2,4-cyclodiphosphate + Reduced flavodoxin (R10859, EC 1.17.7.3). Catalysed by (E)-4-hydroxy-3-methylbut-2-enyl-diphosphate synthase: LH20_02985.
(7) 1-Hydroxy-2-methyl-2-butenyl 4-diphosphate <=> Isopentenyl diphosphate. 1-Hydroxy-2-methyl-2-butenyl 4-diphosphate + 2 Reduced ferredoxin + 2 H+ <=> Isopentenyl diphosphate + 2 Oxidized ferredoxin + H2O (R05884, EC 1.17.7.4). Catalysed by 4-hydroxy-3-methylbut-2-en-1-yl diphosphate reductase: ispH (LH20_10085).
(8) Isopentenyl diphosphate <=> Dimethylallyl diphosphate. Reaction R01123. No gene is listed for this step.

## Reaction sequence 62 (genes listed for only part of it)
(1) Malonyl-[acyl-carrier protein] <=> Malonyl-[acp] methyl ester. Reaction R09543. No gene is listed for this step.
(2) Malonyl-[acp] methyl ester <=> 3-Ketoglutaryl-[acp] methyl ester. Malonyl-[acp] methyl ester + Malonyl-[acyl-carrier protein] <=> 3-Ketoglutaryl-[acp] methyl ester + CO2 + Acyl-carrier protein (R10115, EC 2.3.1.179). Catalysed by 3-oxoacyl-[acyl-carrier-protein] synthase II: LH20_04420.
(3) 3-Ketoglutaryl-[acp] methyl ester <=> 3-Hydroxyglutaryl-[acp] methyl ester. 3-Ketoglutaryl-[acp] methyl ester + NADPH + H+ <=> 3-Hydroxyglutaryl-[acp] methyl ester + NADP+ (R10116, EC 1.1.1.100). Catalysed by 3-oxoacyl-[acyl-carrier protein] reductase: LH20_00360, LH20_02950, LH20_03895, LH20_08360, LH20_13190, LH20_13195, LH20_13205, LH20_13210, LH20_13735, LH20_14585, LH20_14790, LH20_16485.
(4) 3-Hydroxyglutaryl-[acp] methyl ester <=> Enoylglutaryl-[acp] methyl ester. 3-Hydroxyglutaryl-[acp] methyl ester <=> Enoylglutaryl-[acp] methyl ester + H2O (R10117, EC 4.2.1.59). Catalysed by 3-hydroxyacyl-[acyl-carrier-protein] dehydratase: LH20_13945.
(5) Enoylglutaryl-[acp] methyl ester <=> Glutaryl-[acp] methyl ester. Enoylglutaryl-[acp] methyl ester + NADPH + H+ <=> Glutaryl-[acp] methyl ester + NADP+ (R10118, EC 1.3.1.10). Catalysed by enoyl-[acyl-carrier protein] reductase I: LH20_02540.
(6) Glutaryl-[acp] methyl ester <=> 3-Ketopimeloyl-[acp] methyl ester. Glutaryl-[acp] methyl ester + Malonyl-[acyl-carrier protein] <=> 3-Ketopimeloyl-[acp] methyl ester + CO2 + Acyl-carrier protein (R10119, EC 2.3.1.179). Catalysed by 3-oxoacyl-[acyl-carrier-protein] synthase II: LH20_04420.
(7) 3-Ketopimeloyl-[acp] methyl ester <=> 3-Hydroxypimeloyl-[acp] methyl ester. 3-Ketopimeloyl-[acp] methyl ester + NADPH + H+ <=> 3-Hydroxypimeloyl-[acp] methyl ester + NADP+ (R10120, EC 1.1.1.100). Catalysed by 3-oxoacyl-[acyl-carrier protein] reductase: LH20_00360, LH20_02950, LH20_03895, LH20_08360, LH20_13190, LH20_13195, LH20_13205, LH20_13210, LH20_13735, LH20_14585, LH20_14790, LH20_16485.
(8) 3-Hydroxypimeloyl-[acp] methyl ester <=> Enoylpimeloyl-[acp] methyl ester. 3-Hydroxypimeloyl-[acp] methyl ester <=> Enoylpimeloyl-[acp] methyl ester + H2O (R10121, EC 4.2.1.59). Catalysed by 3-hydroxyacyl-[acyl-carrier-protein] dehydratase: LH20_13945.
(9) Enoylpimeloyl-[acp] methyl ester <=> Pimeloyl-[acyl-carrier protein] methyl ester. Enoylpimeloyl-[acp] methyl ester + NADPH + H+ <=> Pimeloyl-[acyl-carrier protein] methyl ester + NADP+ (R10122, EC 1.3.1.10). Catalysed by enoyl-[acyl-carrier protein] reductase I: LH20_02540.
(10) Pimeloyl-[acyl-carrier protein] methyl ester <=> Pimeloyl-[acyl-carrier protein]. Reaction R09725. No gene is listed for this step.

## Reaction sequence 63 (genes listed for only part of it)
(1) GTP <=> Formamidopyrimidine nucleoside triphosphate. Reaction R00428 (LH20_14620), as in step 1 of reaction sequence 51.
(2) Formamidopyrimidine nucleoside triphosphate <=> 2,5-Diaminopyrimidine nucleoside triphosphate. Reaction R05046 (LH20_14620), as in step 2 of reaction sequence 51.
(3) 2,5-Diaminopyrimidine nucleoside triphosphate <=> 2,5-Diamino-6-(5'-triphosphoryl-3',4'-trihydroxy-2'-oxopentyl)-amino-4-oxopyrimidine. Reaction R05048 (LH20_14620), as in step 3 of reaction sequence 51.
(4) 2,5-Diamino-6-(5'-triphosphoryl-3',4'-trihydroxy-2'-oxopentyl)-amino-4-oxopyrimidine <=> 7,8-Dihydroneopterin 3'-triphosphate. Reaction R04639 (LH20_14620), as in step 4 of reaction sequence 51.
(5) 7,8-Dihydroneopterin 3'-triphosphate <=> 6-Carboxy-5,6,7,8-tetrahydropterin. Reaction R09959. No gene is listed for this step.
(6) 6-Carboxy-5,6,7,8-tetrahydropterin <=> 7-Carboxy-7-carbaguanine. 6-Carboxy-5,6,7,8-tetrahydropterin <=> 7-Carboxy-7-carbaguanine + Ammonia (R10002, EC 4.3.99.3). Catalysed by 7-carboxy-7-deazaguanine synthase: LH20_10545.
(7) 7-Carboxy-7-carbaguanine <=> 7-Cyano-7-carbaguanine. 2 ATP + Ammonia + 7-Carboxy-7-carbaguanine <=> 2 AMP + 2 Diphosphate + 7-Cyano-7-carbaguanine (R09978, EC 6.3.4.20). Catalysed by 7-cyano-7-deazaguanine synthase: LH20_10540.
(8) 7-Cyano-7-carbaguanine <=> 7-Aminomethyl-7-carbaguanine. 7-Aminomethyl-7-carbaguanine + 2 NADP+ <=> 7-Cyano-7-carbaguanine + 2 NADPH + 2 H+ (R07605, EC 1.7.1.13). Catalysed by 7-cyano-7-deazaguanine reductase: LH20_00580.

## Reaction sequence 64
(1) L-Glutamine <=> Carbamoyl phosphate. 2 ATP + L-Glutamine + HCO3- + H2O <=> 2 ADP + Orthophosphate + L-Glutamate + Carbamoyl phosphate (R00575, EC 6.3.5.5). Catalysed by carbamoyl-phosphate synthase large subunit: LH20_15025; carbamoyl-phosphate synthase small subunit: LH20_15035.
(2) Carbamoyl phosphate <=> N-Carbamoyl-L-aspartate. Carbamoyl phosphate + L-Aspartate <=> Orthophosphate + N-Carbamoyl-L-aspartate (R01397, EC 2.1.3.2). Catalysed by aspartate carbamoyltransferase catalytic subunit: pyrB (LH20_07945).
(3) N-Carbamoyl-L-aspartate <=> (S)-Dihydroorotate. (S)-Dihydroorotate + H2O <=> N-Carbamoyl-L-aspartate (R01993, EC 3.5.2.3). Catalysed by dihydroorotase: LH20_07940, LH20_09010.
(4) (S)-Dihydroorotate <=> Orotate. (S)-Dihydroorotate + Quinone <=> Orotate + Hydroquinone (R01868, EC 1.3.5.2). Catalysed by dihydroorotate dehydrogenase: LH20_02580.
(5) Orotate + 5-Phospho-alpha-D-ribose 1-diphosphate <=> Orotidine 5'-phosphate. Orotidine 5'-phosphate + Diphosphate <=> Orotate + 5-Phospho-alpha-D-ribose 1-diphosphate (R01870, EC 2.4.2.10). Catalysed by orotate phosphoribosyltransferase: LH20_09605.
(6) Orotidine 5'-phosphate <=> UMP. Orotidine 5'-phosphate <=> UMP + CO2 (R00965, EC 4.1.1.23). Catalysed by orotidine-5'-phosphate decarboxylase: LH20_12385.

## Reaction sequence 65 (genes listed for only part of it)
(1) Chorismate <=> 4-Hydroxybenzoate. Reaction R01302. No gene is listed for this step.
(2) 4-Hydroxybenzoate + all-trans-Polyprenyl diphosphate <=> 4-Hydroxy-3-polyprenylbenzoate. all-trans-Polyprenyl diphosphate + 4-Hydroxybenzoate <=> 4-Hydroxy-3-polyprenylbenzoate + Diphosphate (R05000, EC 2.5.1.39). Catalysed by 4-hydroxybenzoate polyprenyltransferase: LH20_00265.
(3) 4-Hydroxy-3-polyprenylbenzoate <=> 2-Polyprenylphenol. Reaction R04985. No gene is listed for this step.
(4) 2-Polyprenylphenol <=> 2-Polyprenyl-6-hydroxyphenol. Reaction R08768. No gene is listed for this step.
(5) 2-Polyprenyl-6-hydroxyphenol <=> 2-Polyprenyl-6-methoxyphenol. 2-Polyprenyl-6-hydroxyphenol + S-Adenosyl-L-methionine <=> 2-Polyprenyl-6-methoxyphenol + S-Adenosyl-L-homocysteine (R08769, EC 2.1.1.222). Catalysed by 2-polyprenyl-6-hydroxyphenyl methylase / 3-demethylubiquinone-9 3-methyltransferase: LH20_14335.
(6) 2-Polyprenyl-6-methoxyphenol <=> 2-Methoxy-6-all-trans-polyprenyl-1,4-benzoquinol. 2-Polyprenyl-6-methoxyphenol + Oxygen <=> 2-Methoxy-6-all-trans-polyprenyl-1,4-benzoquinol + H2O (R12658, EC 1.14.13.-). Catalysed by 2-octaprenyl-6-methoxyphenol hydroxylase: LH20_17080.
(7) 2-Methoxy-6-all-trans-polyprenyl-1,4-benzoquinol <=> 5-Methoxy-2-methyl-3-(all-trans-polyprenyl)benzene-1,4-diol. S-Adenosyl-L-methionine + 2-Methoxy-6-all-trans-polyprenyl-1,4-benzoquinol <=> S-Adenosyl-L-homocysteine + 5-Methoxy-2-methyl-3-(all-trans-polyprenyl)benzene-1,4-diol (R09737, EC 2.1.1.201). Catalysed by demethylmenaquinone methyltransferase / 2-methoxy-6-polyprenyl-1,4-benzoquinol methylase: ubiE (LH20_21775).
(8) 5-Methoxy-2-methyl-3-(all-trans-polyprenyl)benzene-1,4-diol <=> 3-Demethylubiquinol. 5-Methoxy-2-methyl-3-(all-trans-polyprenyl)benzene-1,4-diol + Reduced acceptor + Oxygen <=> 3-Demethylubiquinol + Acceptor + H2O (R12067, EC 1.14.99.60). Catalysed by 3-demethoxyubiquinol 3-hydroxylase: LH20_15245.
(9) 3-Demethylubiquinol <=> Ubiquinol. S-Adenosyl-L-methionine + 3-Demethylubiquinol <=> S-Adenosyl-L-homocysteine + Ubiquinol (R12657, EC 2.1.1.64). Catalysed by 2-polyprenyl-6-hydroxyphenyl methylase / 3-demethylubiquinone-9 3-methyltransferase: LH20_14335.

## Reaction sequence 66 (genes listed for only part of it)
(1) L-Tryptophan <=> L-Formylkynurenine. L-Tryptophan + Oxygen <=> L-Formylkynurenine (R00678, EC 1.13.11.11). Catalysed by tryptophan 2,3-dioxygenase: LH20_08385.
(2) L-Formylkynurenine <=> L-Kynurenine. L-Formylkynurenine + H2O <=> Formate + L-Kynurenine (R01959, EC 3.5.1.9). Catalysed by arylformamidase: LH20_08390.
(3) L-Kynurenine <=> 3-Hydroxy-L-kynurenine. Reaction R01960. No gene is listed for this step.
(4) 3-Hydroxy-L-kynurenine <=> 3-Hydroxyanthranilate. 3-Hydroxy-L-kynurenine + H2O <=> 3-Hydroxyanthranilate + L-Alanine (R02668, EC 3.7.1.3). Catalysed by kynureninase: LH20_08395.
(5) 3-Hydroxyanthranilate <=> 2-Amino-3-carboxymuconate semialdehyde. Reaction R02665. No gene is listed for this step.
(6) 2-Amino-3-carboxymuconate semialdehyde <=> Quinolinate. Quinolinate + H2O <=> 2-Amino-3-carboxymuconate semialdehyde (R04293). Non-enzymatic.
(7) Quinolinate <=> Nicotinate D-ribonucleotide. Reaction R03348 (LH20_10155), as in step 3 of reaction sequence 14.
(8) Nicotinate D-ribonucleotide <=> Deamino-NAD+. Reaction R03005 (LH20_15215), as in step 4 of reaction sequence 14.
(9) Deamino-NAD+ <=> NAD+. Reaction R00189 (LH20_21490), as in step 5 of reaction sequence 14.

## Reaction sequence 67 (genes listed for only part of it)
(1) Sulfur-carrier protein <=> Adenylyl-[sulfur-carrier protein]. Reaction R07459. No gene is listed for this step.
(2) Adenylyl-[sulfur-carrier protein] <=> Thiocarboxy-[sulfur-carrier protein]. Reaction R07461. No gene is listed for this step.
(3) New starting compound: L-Tyrosine <=> Iminoglycine. Reaction R10246. No gene is listed for this step.
(4) 1-Deoxy-D-xylulose 5-phosphate + Iminoglycine + Thiocarboxy-[sulfur-carrier protein] <=> 2-[(2R,5Z)-2-Carboxy-4-methylthiazol-5(2H)-ylidene]ethyl phosphate. 1-Deoxy-D-xylulose 5-phosphate + Iminoglycine + Thiocarboxy-[sulfur-carrier protein] <=> 2-[(2R,5Z)-2-Carboxy-4-methylthiazol-5(2H)-ylidene]ethyl phosphate + Sulfur-carrier protein + 2 H2O (R10247, EC 2.8.1.10). Catalysed by thiazole synthase: LH20_08960.
(5) 2-[(2R,5Z)-2-Carboxy-4-methylthiazol-5(2H)-ylidene]ethyl phosphate <=> 2-(2-Carboxy-4-methylthiazol-5-yl)ethyl phosphate. Reaction R09977. No gene is listed for this step.
(6) New starting compound: Aminoimidazole ribotide <=> 4-Amino-2-methyl-5-(phosphooxymethyl)pyrimidine. Aminoimidazole ribotide + S-Adenosyl-L-methionine <=> 4-Amino-2-methyl-5-(phosphooxymethyl)pyrimidine + 5'-Deoxyadenosine + L-Methionine + Formate + CO (R03472, EC 4.1.99.17). Catalysed by phosphomethylpyrimidine synthase: LH20_18335.
(7) 4-Amino-2-methyl-5-(phosphooxymethyl)pyrimidine <=> 4-Amino-5-hydroxymethyl-2-methylpyrimidine diphosphate. ATP + 4-Amino-2-methyl-5-(phosphooxymethyl)pyrimidine <=> ADP + 4-Amino-5-hydroxymethyl-2-methylpyrimidine diphosphate (R04509, EC 2.7.4.7). Catalysed by hydroxymethylpyrimidine/phosphomethylpyrimidine kinase: LH20_10245.
(8) 4-Amino-5-hydroxymethyl-2-methylpyrimidine diphosphate + 2-(2-Carboxy-4-methylthiazol-5-yl)ethyl phosphate <=> Thiamin monophosphate. 4-Amino-5-hydroxymethyl-2-methylpyrimidine diphosphate + 2-(2-Carboxy-4-methylthiazol-5-yl)ethyl phosphate <=> Thiamin monophosphate + Diphosphate + CO2 (R10712, EC 2.5.1.3). Catalysed by thiamine-phosphate pyrophosphorylase: LH20_11355, LH20_21515.
(9) Thiamin monophosphate <=> Thiamin diphosphate. ATP + Thiamin monophosphate <=> ADP + Thiamin diphosphate (R00617, EC 2.7.4.16). Catalysed by thiamine-monophosphate kinase: LH20_13340.

## Reaction sequence 68 (genes listed for only part of it)
(1) D-Erythrose 4-phosphate <=> 4-Phospho-D-erythronate. Reaction R01825. No gene is listed for this step.
(2) 4-Phospho-D-erythronate <=> 2-Oxo-3-hydroxy-4-phosphobutanoate. Reaction R04210. No gene is listed for this step.
(3) 2-Oxo-3-hydroxy-4-phosphobutanoate <=> O-Phospho-4-hydroxy-L-threonine. O-Phospho-4-hydroxy-L-threonine + 2-Oxoglutarate <=> 2-Oxo-3-hydroxy-4-phosphobutanoate + L-Glutamate (R05085, EC 2.6.1.52). Catalysed by phosphoserine aminotransferase: LH20_01565.
(4) O-Phospho-4-hydroxy-L-threonine <=> 2-Amino-3-oxo-4-phosphonooxybutyrate. O-Phospho-4-hydroxy-L-threonine + NAD+ <=> 2-Amino-3-oxo-4-phosphonooxybutyrate + NADH + H+ (R05681, EC 1.1.1.262). Catalysed by 4-hydroxythreonine-4-phosphate dehydrogenase: pdxA (LH20_11745).
(5) 2-Amino-3-oxo-4-phosphonooxybutyrate <=> 3-Amino-2-oxopropyl phosphate. 2-Amino-3-oxo-4-phosphonooxybutyrate <=> 3-Amino-2-oxopropyl phosphate + CO2 (R07406, EC 1.1.1.262). Catalysed by 4-hydroxythreonine-4-phosphate dehydrogenase: pdxA.
(6) 3-Amino-2-oxopropyl phosphate <=> Pyridoxine phosphate. 3-Amino-2-oxopropyl phosphate + 1-Deoxy-D-xylulose 5-phosphate <=> Pyridoxine phosphate + Orthophosphate + 2 H2O (R05838, EC 2.6.99.2). Catalysed by pyridoxine 5-phosphate synthase: LH20_09600.
(7) Pyridoxine phosphate <=> Pyridoxal phosphate. Pyridoxine phosphate + Oxygen <=> Hydrogen peroxide + Pyridoxal phosphate (R00278, EC 1.4.3.5). Catalysed by pyridoxamine 5'-phosphate oxidase: LH20_02525.

## Reaction sequence 69 (genes listed for only part of it)
(1) trans-Cinnamate <=> cis-3-(3-Carboxyethenyl)-3,5-cyclohexadiene-1,2-diol. trans-Cinnamate + Oxygen + NADH + H+ <=> cis-3-(3-Carboxyethenyl)-3,5-cyclohexadiene-1,2-diol + NAD+ (R06783, EC 1.14.12.19). Catalysed by 3-phenylpropionate/trans-cinnamate dioxygenase ferredoxin reductase component: LH20_06665, LH20_08040.
(2) cis-3-(3-Carboxyethenyl)-3,5-cyclohexadiene-1,2-diol <=> trans-2,3-Dihydroxycinnamate. Reaction R06785. No gene is listed for this step.

The pathway described above: Metabolic pathways - Sphingopyxis sp. 113P3
KEGG pathway sphp01100
